Vitamin B6 metabolism in Actinobacillus pleuropneumoniae serovar 5b str. L20
Subsystem of Actinobacillus pleuropneumoniae L20 (Tharos-ux/miscoto_tp), a genome-scale metabolic model of Actinobacillus pleuropneumoniae serovar 5b str. L20. It holds 12 reactions and 12 genes.

1. Erythrose 4-phosphate dehydrogenase (E4PD), EC 1.2.1.72
   Water + Nicotinamide adenine dinucleotide + D-Erythrose 4-phosphate <=> 2 proton + Nicotinamide adenine dinucleotide - reduced + 4-Phospho-D-erythronate  (cytosol)
   Genes: 416269.5.peg.419

2. Erythronate 4-phosphate (4per) dehydrogenase (PERD), EC 1.1.1.290
   Nicotinamide adenine dinucleotide + 4-Phospho-D-erythronate <=> proton + Nicotinamide adenine dinucleotide - reduced + 2-Oxo-3-hydroxy-4-phosphobutanoate  (cytosol)
   Genes: 416269.5.peg.1377

3. O-Phospho-4-hydroxy-L-threonine:2-oxoglutarate aminotransferase (OHPBAT), EC 2.6.1.52
   L-glutamate(1-) + 2-Oxo-3-hydroxy-4-phosphobutanoate <=> 2-Oxoglutarate + O-Phospho-4-hydroxy-L-threonine  (cytosol)
   Genes: 416269.5.peg.672

4. 4-Hydroxy-L-threonine synthase (4HTHRS), EC 4.2.3.1
   Water + O-Phospho-4-hydroxy-L-threonine => hydrogenphosphate + 4-Hydroxy-L-threonine  (cytosol)
   Genes: g.1403.peg.502 or g.1403.peg.1840

5. Pyridoxine 5-phosphate synthase (PDX5PS), EC 2.6.99.2
   Nicotinamide adenine dinucleotide + O-Phospho-4-hydroxy-L-threonine + 1-deoxy-D-xylulose 5-phosphate => 2 Water + proton + hydrogenphosphate + Nicotinamide adenine dinucleotide - reduced + carbon dioxide + Pyridoxine 5'-phosphate  (cytosol)

6. pyridoxine 5'-phosphate oxidase (PDX5PO), EC 1.4.3.5
   O2 + Pyridoxine 5'-phosphate => Hydrogen peroxide + Pyridoxal 5'-phosphate  (cytosol)
   Genes: g.1403.peg.1469

7. pyridoxine 5-phosphate oxidase (anaerboic (PDX5PO2), EC 1.4.3.5
   Nicotinamide adenine dinucleotide + Pyridoxine 5'-phosphate => proton + Nicotinamide adenine dinucleotide - reduced + Pyridoxal 5'-phosphate  (cytosol)
   Genes: 416269.5.peg.1909

8. Pyridoxine biosynthesis glutamine amidotransferase (PLPS), EC 2.4.2.-
   D-ribulose 5-phosphate(2-) + L-glutamine + Glyceraldehyde 3-phosphate => 3 Water + proton + L-glutamate(1-) + hydrogenphosphate + Pyridoxal 5'-phosphate  (cytosol)
   Genes: g.1403.peg.1594 or g.1403.peg.1339

9. pyridoxamine kinase (PYDAMK), EC 4.2.3.12
   ATP + Pyridoxamine => proton + ADP + Pyridoxamine 5'-phosphate  (cytosol)
   Genes: g.1403.peg.65 or g.1403.peg.1979

10. pyridoxamine 5'-phosphate oxidase (PYAM5POr), EC 1.4.3.5
   Water + O2 + Pyridoxamine 5'-phosphate => Ammonium + Hydrogen peroxide + Pyridoxal 5'-phosphate  (cytosol)
   Genes: 416269.5.peg.1909

11. pyridoxal kinase (PYDXK), EC 1.4.3.6
   ATP + Pyridoxal => proton + ADP + Pyridoxal 5'-phosphate  (cytosol)
   Genes: 416269.5.peg.1410

12. pyridoxine kinase (PYDXNK), EC 3.4.2.1
   ATP + Pyridoxine => proton + ADP + Pyridoxine 5'-phosphate  (cytosol)
   Genes: g.1403.peg.65 or g.1403.peg.1979

Genes: g.1403.peg.502, g.1403.peg.1840, 416269.5.peg.419, 416269.5.peg.672, g.1403.peg.1469, 416269.5.peg.1909, 416269.5.peg.1377, g.1403.peg.1594, g.1403.peg.1339, g.1403.peg.65, g.1403.peg.1979, 416269.5.peg.1410